Aminoacyl-tRNA biosynthesis - Parageobacillus thermoglucosidasius DSM 2542
KEGG pathway ptl00970
Organism: Parageobacillus thermoglucosidasius DSM 2542 (Prokaryotes > Bacteria > Bacilli > Parageobacillus)
The steps and any description are KEGG's general ones. This genome's genes are matched to them by orthology.
Class: Genetic Information Processing > Translation

Reactions
* L-Tyrosine => L-Tyrosyl-tRNA(Tyr). ATP + L-Tyrosine + tRNA(Tyr) <=> AMP + Diphosphate + L-Tyrosyl-tRNA(Tyr) (R02918, EC 6.1.1.1). Catalysed by tyrosyl-tRNA synthetase: AOT13_18335.
* L-Alanine => L-Alanyl-tRNA. ATP + L-Alanine + tRNA(Ala) <=> AMP + Diphosphate + L-Alanyl-tRNA (R03038, EC 6.1.1.7). Catalysed by alanyl-tRNA synthetase: alaS (AOT13_17235).
* L-Arginine => L-Arginyl-tRNA(Arg). ATP + L-Arginine + tRNA(Arg) <=> AMP + Diphosphate + L-Arginyl-tRNA(Arg) (R03646, EC 6.1.1.19). Catalysed by arginyl-tRNA synthetase: argS (AOT13_03560).
* L-Asparagine => L-Asparaginyl-tRNA(Asn). ATP + L-Asparagine + tRNA(Asn) <=> AMP + Diphosphate + L-Asparaginyl-tRNA(Asn) (R03648, EC 6.1.1.22). Catalysed by asparaginyl-tRNA synthetase: asnC (AOT13_15415).
* L-Asparaginyl-tRNA(Asn) => L-Aspartyl-tRNA(Asn). L-Asparaginyl-tRNA(Asn) + L-Glutamate + Orthophosphate + ADP <=> L-Aspartyl-tRNA(Asn) + L-Glutamine + ATP + H2O (R04212, EC 6.3.5.6). Catalysed by aspartyl-tRNA(Asn)/glutamyl-tRNA(Gln) amidotransferase subunit A: gatA (AOT13_04935); aspartyl-tRNA(Asn)/glutamyl-tRNA(Gln) amidotransferase subunit B: AOT13_04940; aspartyl-tRNA(Asn)/glutamyl-tRNA(Gln) amidotransferase subunit C: AOT13_04930.
* L-Cysteine => L-Cysteinyl-tRNA(Cys). ATP + L-Cysteine + tRNA(Cys) <=> AMP + Diphosphate + L-Cysteinyl-tRNA(Cys) (R03650, EC 6.1.1.16). Catalysed by cysteinyl-tRNA synthetase: AOT13_02505.
* L-Glutamate => L-Glutamyl-tRNA(Gln). ATP + L-Glutamate + tRNA(Gln) <=> AMP + Diphosphate + L-Glutamyl-tRNA(Gln) (R03651, EC 6.1.1.24). Catalysed by nondiscriminating glutamyl-tRNA synthetase: AOT13_02515.
* Glutaminyl-tRNA => L-Glutamyl-tRNA(Gln). Glutaminyl-tRNA + L-Glutamate + Orthophosphate + ADP <=> L-Glutamyl-tRNA(Gln) + L-Glutamine + ATP + H2O (R03905, EC 6.3.5.7). Catalysed by aspartyl-tRNA(Asn)/glutamyl-tRNA(Gln) amidotransferase subunit A: gatA; aspartyl-tRNA(Asn)/glutamyl-tRNA(Gln) amidotransferase subunit B: AOT13_04940; aspartyl-tRNA(Asn)/glutamyl-tRNA(Gln) amidotransferase subunit C: AOT13_04930.
* Glycine => Glycyl-tRNA(Gly). ATP + Glycine + tRNA(Gly) <=> AMP + Diphosphate + Glycyl-tRNA(Gly) (R03654, EC 6.1.1.14). Catalysed by glycyl-tRNA synthetase: AOT13_03445.
* L-Histidine => L-Histidyl-tRNA(His). ATP + L-Histidine + tRNA(His) <=> AMP + Diphosphate + L-Histidyl-tRNA(His) (R03655, EC 6.1.1.21). Catalysed by histidyl-tRNA synthetase: AOT13_17315.
* L-Isoleucine => L-Isoleucyl-tRNA(Ile). ATP + L-Isoleucine + tRNA(Ile) <=> AMP + Diphosphate + L-Isoleucyl-tRNA(Ile) (R03656, EC 6.1.1.5). Catalysed by isoleucyl-tRNA synthetase: ileS (AOT13_08695).
* L-Leucine => L-Leucyl-tRNA. ATP + L-Leucine + tRNA(Leu) <=> AMP + Diphosphate + L-Leucyl-tRNA (R03657, EC 6.1.1.4). Catalysed by leucyl-tRNA synthetase: AOT13_18505.
* L-Lysine => L-Lysyl-tRNA. ATP + L-Lysine + tRNA(Lys) <=> AMP + Diphosphate + L-Lysyl-tRNA (R03658, EC 6.1.1.6). Catalysed by lysyl-tRNA synthetase, class II: AOT13_02630.
* L-Methionine => L-Methionyl-tRNA. ATP + L-Methionine + tRNA(Met) <=> AMP + Diphosphate + L-Methionyl-tRNA (R03659, EC 6.1.1.10). Catalysed by methionyl-tRNA synthetase: AOT13_02860.
* L-Methionyl-tRNA + 10-Formyltetrahydrofolate <=> Tetrahydrofolate + N-Formylmethionyl-tRNA (R03940, EC 2.1.2.9). Catalysed by methionyl-tRNA formyltransferase: AOT13_08845.
* L-Phenylalanine => L-Phenylalanyl-tRNA(Phe). ATP + L-Phenylalanine + tRNA(Phe) <=> AMP + Diphosphate + L-Phenylalanyl-tRNA(Phe) (R03660, EC 6.1.1.20). Catalysed by phenylalanyl-tRNA synthetase alpha chain: pheS (AOT13_17990); phenylalanyl-tRNA synthetase beta chain: AOT13_17985.
* L-Proline => L-Prolyl-tRNA(Pro). ATP + L-Proline + tRNA(Pro) <=> AMP + Diphosphate + L-Prolyl-tRNA(Pro) (R03661, EC 6.1.1.15). Catalysed by prolyl-tRNA synthetase: AOT13_09270.
* L-Serine => L-Seryl-tRNA(Ser). ATP + L-Serine + tRNA(Ser) <=> AMP + Diphosphate + L-Seryl-tRNA(Ser) (R03662, EC 6.1.1.11). Catalysed by seryl-tRNA synthetase: AOT13_02985.
* L-Threonine => L-Threonyl-tRNA(Thr). ATP + L-Threonine + tRNA(Thr) <=> AMP + Diphosphate + L-Threonyl-tRNA(Thr) (R03663, EC 6.1.1.3). Catalysed by threonyl-tRNA synthetase: AOT13_18045.
* L-Tryptophan => L-Tryptophanyl-tRNA(Trp). ATP + L-Tryptophan + tRNA(Trp) <=> AMP + Diphosphate + L-Tryptophanyl-tRNA(Trp) (R03664, EC 6.1.1.2). Catalysed by tryptophanyl-tRNA synthetase: AOT13_07350.
* L-Valine => L-Valyl-tRNA(Val). ATP + L-Valine + tRNA(Val) <=> AMP + Diphosphate + L-Valyl-tRNA(Val) (R03665, EC 6.1.1.9). Catalysed by valyl-tRNA synthetase: valS (AOT13_17620).
* L-Aspartate => L-Aspartyl-tRNA(Asp). tRNA(Asp) + L-Aspartate + ATP <=> L-Aspartyl-tRNA(Asp) + Diphosphate + AMP (R05577, EC 6.1.1.12). Catalysed by aspartyl-tRNA synthetase: aspS (AOT13_17310).
* L-Glutamate => L-Glutamyl-tRNA(Glu). tRNA(Glu) + L-Glutamate + ATP <=> L-Glutamyl-tRNA(Glu) + Diphosphate + AMP (R05578, EC 6.1.1.24). Catalysed by nondiscriminating glutamyl-tRNA synthetase: AOT13_02515.
* L-Serine => L-Seryl-tRNA(Sec). ATP + L-Serine + tRNA(Sec) <=> AMP + Diphosphate + L-Seryl-tRNA(Sec) (R08218, EC 6.1.1.11). Catalysed by seryl-tRNA synthetase: AOT13_02985.

Other genes on the map
* AOT13_02180: tRNA-Asn [K14220]
* AOT13_04430: tRNA-Asn [K14220]
* AOT13_04445: tRNA-Asp [K14221]
* AOT13_04440: tRNA-Glu [K14224]
* AOT13_06035: tRNA-Lys [K14229]
* AOT13_06095: tRNA-Phe [K14231]
* AOT13_18930: tRNA-Phe [K14231]
* AOT13_06025: tRNA-Val [K14237]
* AOT13_07580: tRNA-Val [K14237]
